Galactose metabolism in [Clostridium] sp. CAG:62 (metagenomic species pangenome msp_0093)
Subsystem of Gut microbiome atlas model msp_0093, a genome-scale metabolic model of [Clostridium] sp. CAG:62 (metagenomic species pangenome msp_0093). It holds 22 reactions.
The model file names no subsystems; reactions are grouped by the subsystem or pathway that their identifiers have in BiGG, VMH, KEGG or MetaCyc, so a group may be only a fragment of its pathway.

reaction | equation | compartment | EC | gene rule | PMID
UDPglucose 4-epimerase | UDP-glucose <=> UDP-galactose | cytosol | 5.1.3.2 | - | -
UDP-D-galactopyranose furanomutase | UDP-galactose <=> UDP-D-galacto-1,4-furanose | cytosol | 5.4.99.9 | - | -
UDPglucose:alpha-D-galactose-1-phosphate uridylyltransferase | UDP-glucose + D-Galactose 1-phosphate <=> UDP-galactose + Glucose-1-phosphate | cytosol | 2.7.7.12 | - | -
Galactosylglycerol galactohydrolase | H2O + Galactosylglycerol => Glycerol + Galactose | cytosol | 3.2.1.22 | - | -
ATP:D-galactose 1-phosphotransferase | ATP + Galactose => ADP + D-Galactose 1-phosphate | cytosol | 2.7.1.6 | - | -
D-Galactose:NAD+ 1-oxidoreductase | NADH + H+ + Galactose <=> NAD + Dulcose | cytosol | 1.1.1.21 | - | -
D-Galactose:NADP+ 1-oxidoreductase | NADPH + H+ + Galactose <=> NADP + Dulcose | cytosol | 1.1.1.21 | - | -
1-alpha-D-Galactosyl-myo-inositol galactohydrolase | H2O + Galactinol => Galactose + L-Inositol | cytosol | 3.2.1.22 | - | -
Epimelibiose galactohydrolase | H2O + Epimelibiose => Galactose + D-Mannose | cytosol | 3.2.1.22 | - | -
Melibiitol galactohydrolase | H2O + Melibiitol => Galactose + Sorbitol | cytosol | 3.2.1.22 | - | -
D-Galactose 6-phosphate ketol-isomerase | 6-Phospho-D-galactose <=> D-Tagatose 6-phosphate | cytosol | 5.3.1.26 | - | -
ATP:D-tagatose-6-phosphate 1-phosphotransferase | ATP + D-Tagatose 6-phosphate => ADP + D-Tagatose 1,6-biphosphate | cytosol | 2.7.1.11, 2.7.1.144, 2.7.1.145, 2.7.1.56 | - | -
ITP:D-Tagatose 6-phosphate 1-phosphotransferase | ITP + D-Tagatose 6-phosphate <=> IDP + D-Tagatose 1,6-biphosphate | cytosol | 2.7.1.11 | - | -
CTP:D-Tagatose 6-phosphate 1-phosphotransferase | CTP + D-Tagatose 6-phosphate => CDP + D-Tagatose 1,6-biphosphate | cytosol | 2.7.1.11 | - | -
UTP:D-Tagatose 6-phosphate 1-phosphotransferase | UTP + D-Tagatose 6-phosphate => UDP + D-Tagatose 1,6-biphosphate | cytosol | 2.7.1.11 | - | -
a-galactosidase (stachyose) | H2O + Stachyose => Galactose + Melitose | cytosol | 3.2.1.22 | - | -
Raffinose galactohydrolase | H2O + Melitose => Sucrose + Galactose | cytosol | 3.2.1.22 | - | -
alpha-D-Glucoside glucohydrolase | H2O + Sucrose => D-Glucose + D-Fructose | cytosol | 3.2.1.20, 3.2.1.26, 3.2.1.48 | - | -
Raffinose fructohydrolase | H2O + Melitose => D-Fructose + Melibiose | cytosol | 3.2.1.26 | - | -
alpha-D-Glucoside glucohydrolase | H2O + Melibiose => D-Glucose + Galactose | cytosol | 3.2.1.20, 3.2.1.22 | - | -
Stachyose fructohydrolase | H2O + Stachyose => D-Fructose + Manninotriose | cytosol | 3.2.1.26 | - | -
rxn03838 | H2O + Manninotriose => Galactose + Melibiose | cytosol | 3.2.1.22 | - | -